762209.0 (lanl/friendlyNets): One carbon pool by folate
Organism: Bifidobacterium callitrichos
8 reactions and 6 genes.
The model file names no subsystems; reactions are grouped by the subsystem or pathway that their identifiers have in BiGG, VMH, KEGG or MetaCyc, so a group may be only a fragment of its pathway.

- 5-Methyltetrahydrofolate + NADP ⇌ 5-10-Methylenetetrahydrofolate + NADPH + H+ in the cytosol. 5-methyltetrahydrofolate:NADP+ oxidoreductase (EC 1.5.1.20), encoded by metF.
- NADP + 5-10-Methylenetetrahydrofolate ⇌ 5-10-Methenyltetrahydrofolate + NADPH in the cytosol. 5,10-methylenetetrahydrofolate:NADP+ oxidoreductase (EC 1.5.1.5), encoded by EMB92_RS07650.
- H2O + 5-10-Methenyltetrahydrofolate ⇌ H+ + 10-Formyltetrahydrofolate in the cytosol. 5,10-Methenyltetrahydrofolate 5-hydrolase(decyclizing) (EC 3.5.4.9), encoded by EMB92_RS07650.
- H2O + 5-10-Methenyltetrahydrofolate ⇌ H+ + 5-Formyltetrahydrofolate in the cytosol. S-Aminomethyldihydrolipoylprotein:(6S)-tetrahydrofolate aminomethyltransferase (ammonia-forming) (EC 2.1.2.10), encoded by glyA.
- 5-Formyltetrahydrofolate + ATP → ADP + Phosphate + 5-10-Methenyltetrahydrofolate in the cytosol. 5-Formyltetrahydrofolate cyclo-ligase (ADP-forming) (EC 6.3.3.2), encoded by EMB92_RS05130.
- ATP + Formate + Tetrahydrofolate → ADP + Phosphate + 10-Formyltetrahydrofolate in the cytosol. Formate:tetrahydrofolate ligase (ADP-forming) (EC 6.3.4.3), encoded by EMB92_RS05745.
- NADP + Tetrahydrofolate ⇌ NADPH + H+ + Dihydrofolate in the cytosol. 5,6,7,8-Tetrahydrofolate:NADP+ oxidoreductase (EC 1.5.1.3), encoded by EMB92_RS04560.
- Dihydrofolate + NADP ⇌ Folate + NADPH + H+ in the cytosol. Dihydrofolate:NADP+ oxidoreductase (EC 1.5.1.3), encoded by EMB92_RS04560.